A KEGG organism pathway
Organism: Pseudodesulfovibrio thermohalotolerans (Prokaryotes > Bacteria > Thermodesulfobacteriota > Pseudodesulfovibrio)
Derived from the reference map by orthology, which does not show that the pathway is active here.
Only part of this genome's gene assignments is listed here.

## Reaction sequence 1
1) D-Fructose 6-phosphate + D-Glyceraldehyde 3-phosphate <=> D-Erythrose 4-phosphate + D-Xylulose 5-phosphate (R01067, EC 2.2.1.1). Catalysed by transketolase: tkt (LF599_01095).
2) D-Erythrose 4-phosphate + D-Fructose 6-phosphate <=> Sedoheptulose 7-phosphate + D-Glyceraldehyde 3-phosphate. Sedoheptulose 7-phosphate + D-Glyceraldehyde 3-phosphate <=> D-Erythrose 4-phosphate + D-Fructose 6-phosphate (R08575, EC 2.2.1.2). Catalysed by transaldolase: fsa (LF599_16180).
3) Sedoheptulose 7-phosphate + D-Glyceraldehyde 3-phosphate <=> D-Ribose 5-phosphate + D-Xylulose 5-phosphate (R01641, EC 2.2.1.1). Catalysed by transketolase: tkt.
4) D-Xylulose 5-phosphate <=> D-Ribulose 5-phosphate. D-Ribulose 5-phosphate <=> D-Xylulose 5-phosphate (R01529, EC 5.1.3.1). Catalysed by ribulose-phosphate 3-epimerase: rpe (LF599_06050).
5) D-Ribulose 5-phosphate <=> D-Ribose 5-phosphate. D-Ribose 5-phosphate <=> D-Ribulose 5-phosphate (R01056, EC 5.3.1.6). Catalysed by ribose 5-phosphate isomerase B: rpiB (LF599_01100).

## Reaction sequence 2
1) Acetyl-CoA <=> Acetyl phosphate. Acetyl-CoA + Orthophosphate <=> CoA + Acetyl phosphate (R00230, EC 2.3.1.8). Catalysed by phosphate acetyltransferase: pta (LF599_02920), pta (LF599_12205).
2) Acetyl phosphate <=> Acetate. ATP + Acetate <=> ADP + Acetyl phosphate (R00315, EC 2.7.2.1). Catalysed by acetate kinase: LF599_02915, LF599_12210.

## Reaction sequence 3 (genes listed for only part of it)
1) Acetyl-CoA <=> Pyruvate. 2 Reduced ferredoxin + Acetyl-CoA + CO2 + 2 H+ <=> 2 Oxidized ferredoxin + Pyruvate + CoA (R01196, EC 1.2.7.1, 1.2.7.11). Catalysed by 2-oxoglutarate/2-oxoacid ferredoxin oxidoreductase subunit alpha: LF599_00065, LF599_02830, LF599_06950, LF599_09980; 2-oxoglutarate/2-oxoacid ferredoxin oxidoreductase subunit beta: LF599_00070, LF599_02835, LF599_06955, LF599_09975; pyruvate-ferredoxin/flavodoxin oxidoreductase: nifJ (LF599_02910), nifJ (LF599_10290), nifJ (LF599_12185). Alternatively: Pyruvate + CoA + Oxidized flavodoxin <=> Acetyl-CoA + CO2 + Reduced flavodoxin (R10866, EC 1.2.8.1). Catalysed by pyruvate-ferredoxin/flavodoxin oxidoreductase: nifJ.
2) Pyruvate <=> Phosphoenolpyruvate. ATP + Pyruvate + H2O <=> AMP + Phosphoenolpyruvate + Orthophosphate (R00199, EC 2.7.9.2). Catalysed by pyruvate, water dikinase: LF599_03645, LF599_08785, LF599_13870, LF599_14000.
3) Phosphoenolpyruvate <=> Oxaloacetate. Reaction R00345.
  Alternative to steps 2-3: Pyruvate <=> Oxaloacetate. ATP + Pyruvate + HCO3- <=> ADP + Orthophosphate + Oxaloacetate (R00344, EC 6.4.1.1). Catalysed by pyruvate carboxylase: LF599_08780.
4) Oxaloacetate <=> (S)-Malate. Reaction R00342.
5) (S)-Malate <=> Fumarate. (S)-Malate <=> Fumarate + H2O (R01082, EC 4.2.1.2). Catalysed by fumarate hydratase subunit alpha: LF599_02975, LF599_11285; fumarate hydratase subunit beta: LF599_02970, LF599_11280; fumarate hydratase, class II: fumC (LF599_17170).
6) Fumarate <=> Succinate. Quinone + Succinate <=> Hydroquinone + Fumarate (R02164, EC 1.3.5.1). Catalysed by succinate dehydrogenase flavoprotein subunit: LF599_02985, LF599_11295; succinate dehydrogenase iron-sulfur subunit: LF599_02980, LF599_11290.
7) Succinate <=> Succinyl-CoA. ATP + Succinate + CoA <=> ADP + Orthophosphate + Succinyl-CoA (R00405, EC 6.2.1.5). Catalysed by succinyl-CoA synthetase alpha subunit: sucD (LF599_08755).
8) Succinyl-CoA <=> 2-Oxoglutarate. 2 Reduced ferredoxin + Succinyl-CoA + CO2 + 2 H+ <=> 2 Oxidized ferredoxin + 2-Oxoglutarate + CoA (R01197, EC 1.2.7.11, 1.2.7.3). Catalysed by 2-oxoglutarate/2-oxoacid ferredoxin oxidoreductase subunit alpha: LF599_00065, LF599_02830, LF599_06950, LF599_09980; 2-oxoglutarate/2-oxoacid ferredoxin oxidoreductase subunit beta: LF599_00070, LF599_02835, LF599_06955, LF599_09975; 2-oxoglutarate ferredoxin oxidoreductase subunit delta: LF599_00060, LF599_02845, LF599_06945; 2-oxoglutarate ferredoxin oxidoreductase subunit gamma: LF599_00075, LF599_02840, LF599_06960.
9) 2-Oxoglutarate <=> Isocitrate. Isocitrate + NADP+ <=> 2-Oxoglutarate + CO2 + NADPH + H+ (R00267, EC 1.1.1.42). Catalysed by isocitrate dehydrogenase: icd (LF599_05050).
10) Isocitrate <=> cis-Aconitate. Isocitrate <=> cis-Aconitate + H2O (R01900, EC 4.2.1.3). Catalysed by aconitate hydratase: LF599_17865.
11) cis-Aconitate <=> Citrate. Citrate <=> cis-Aconitate + H2O (R01325, EC 4.2.1.3). Catalysed by aconitate hydratase: LF599_17865.
12) Citrate <=> (3S)-Citryl-CoA. Reaction R01322.
13) (3S)-Citryl-CoA <=> Oxaloacetate + Acetyl-CoA. Reaction R00354.

## Reaction sequence 4 (genes listed for only part of it)
1) CO2 + D-Ribulose 1,5-bisphosphate <=> 3-Phospho-D-glycerate. Reaction R00024.
2) 3-Phospho-D-glycerate <=> 3-Phospho-D-glyceroyl phosphate. ATP + 3-Phospho-D-glycerate <=> ADP + 3-Phospho-D-glyceroyl phosphate (R01512, EC 2.7.2.3). Catalysed by phosphoglycerate kinase: LF599_09395.
3) 3-Phospho-D-glyceroyl phosphate <=> D-Glyceraldehyde 3-phosphate. D-Glyceraldehyde 3-phosphate + Orthophosphate + NAD+ <=> 3-Phospho-D-glyceroyl phosphate + NADH + H+ (R01061, EC 1.2.1.12). Catalysed by glyceraldehyde 3-phosphate dehydrogenase (phosphorylating): gap (LF599_08340).
4) D-Glyceraldehyde 3-phosphate <=> Glycerone phosphate (R01015, EC 5.3.1.1). Catalysed by triosephosphate isomerase (TIM): tpiA (LF599_09400).
5) D-Glyceraldehyde 3-phosphate + Glycerone phosphate <=> D-Fructose 1,6-bisphosphate. D-Fructose 1,6-bisphosphate <=> Glycerone phosphate + D-Glyceraldehyde 3-phosphate (R01068, EC 4.1.2.13). Catalysed by fructose-bisphosphate aldolase, class II: LF599_14875; fructose-bisphosphate aldolase, class I: LF599_17455; fructose-bisphosphate aldolase / 2-amino-3,7-dideoxy-D-threo-hept-6-ulosonate synthase: LF599_04815, LF599_11165.
6) D-Fructose 1,6-bisphosphate <=> D-Fructose 6-phosphate. D-Fructose 1,6-bisphosphate + H2O <=> D-Fructose 6-phosphate + Orthophosphate (R00762, EC 3.1.3.11). Catalysed by fructose-1,6-bisphosphatase II: glpX (LF599_01090); fructose-1,6-bisphosphatase I: fbp (LF599_07935).
7) D-Fructose 6-phosphate + D-Glyceraldehyde 3-phosphate <=> D-Erythrose 4-phosphate + D-Xylulose 5-phosphate. Reaction R01067 (tkt), as in step 1 of reaction sequence 1.
8) D-Erythrose 4-phosphate + Glycerone phosphate <=> Sedoheptulose 1,7-bisphosphate. Sedoheptulose 1,7-bisphosphate <=> Glycerone phosphate + D-Erythrose 4-phosphate (R01829, EC 4.1.2.13). Catalysed by fructose-bisphosphate aldolase, class II: LF599_14875; fructose-bisphosphate aldolase, class I: LF599_17455.
9) From the product of step 7: D-Erythrose 4-phosphate + D-Fructose 6-phosphate <=> Sedoheptulose 7-phosphate + D-Glyceraldehyde 3-phosphate. Reaction R08575 (fsa), as in step 2 of reaction sequence 1.
10) From the product of step 8: Sedoheptulose 1,7-bisphosphate <=> Sedoheptulose 7-phosphate. Reaction R01845.
11) Sedoheptulose 7-phosphate + D-Glyceraldehyde 3-phosphate <=> D-Ribose 5-phosphate + D-Xylulose 5-phosphate. Reaction R01641 (tkt), as in step 3 of reaction sequence 1.
12) D-Ribose 5-phosphate <=> D-Ribulose 5-phosphate. Reaction R01056 (rpiB), as in step 5 of reaction sequence 1.
13) From the product of step 11: D-Xylulose 5-phosphate <=> D-Ribulose 5-phosphate. Reaction R01529 (rpe), as in step 4 of reaction sequence 1.
14) D-Ribulose 5-phosphate <=> D-Ribulose 1,5-bisphosphate. Reaction R01523.

## Reaction sequence 5 (genes listed for only part of it)
1) beta-D-Glucose 6-phosphate <=> D-Glucono-1,5-lactone 6-phosphate. Reaction R02736 or R10907.
2) D-Glucono-1,5-lactone 6-phosphate <=> 6-Phospho-D-gluconate. Reaction R02035.
3) 6-Phospho-D-gluconate <=> D-Ribulose 5-phosphate. Reaction R01528 or R10221.
4) D-Ribulose 5-phosphate <=> D-Xylulose 5-phosphate. Reaction R01529 (rpe), as in step 4 of reaction sequence 1.
5) From the product of step 3: D-Ribulose 5-phosphate <=> D-Ribose 5-phosphate. Reaction R01056 (rpiB), as in step 5 of reaction sequence 1.
6) D-Ribose 5-phosphate + D-Xylulose 5-phosphate <=> Sedoheptulose 7-phosphate + D-Glyceraldehyde 3-phosphate. Reaction R01641 (tkt), as in step 3 of reaction sequence 1.
7) Sedoheptulose 7-phosphate + D-Glyceraldehyde 3-phosphate <=> D-Erythrose 4-phosphate + D-Fructose 6-phosphate. Reaction R08575 (fsa), as in step 2 of reaction sequence 1.
8) D-Erythrose 4-phosphate + D-Xylulose 5-phosphate <=> D-Fructose 6-phosphate + D-Glyceraldehyde 3-phosphate. Reaction R01067 (tkt), as in step 1 of reaction sequence 1.
9) D-Fructose 6-phosphate <=> alpha-D-Glucose 6-phosphate. alpha-D-Glucose 6-phosphate <=> D-Fructose 6-phosphate (R13199, EC 5.3.1.9). Catalysed by glucose-6-phosphate isomerase: LF599_16115.
10) alpha-D-Glucose 6-phosphate <=> beta-D-Glucose 6-phosphate (R02739, EC 5.3.1.9). Catalysed by glucose-6-phosphate isomerase: LF599_16115.

## Reaction sequence 6
1) Sulfate <=> Adenylyl sulfate. ATP + Sulfate <=> Diphosphate + Adenylyl sulfate (R00529, EC 2.7.7.4). Catalysed by sulfate adenylyltransferase: sat (LF599_17885).
2) Adenylyl sulfate <=> Sulfite. AMP + Sulfite + FAD <=> Adenylyl sulfate + FADH2 (R08553, EC 1.8.99.2). Catalysed by adenylylsulfate reductase, subunit A: aprA (LF599_17895); adenylylsulfate reductase, subunit B: aprB (LF599_17890).
3) Sulfite <=> Protein-trisulfide. Protein-trisulfide + NAD+ + 3 H2O <=> Protein dithiol + Sulfite + NADH + H+ (R00861, EC 1.8.1.22). Catalysed by dissimilatory sulfite reductase alpha subunit: dsrA (LF599_15705); dissimilatory sulfite reductase beta subunit: dsrB (LF599_15700).
4) Protein-trisulfide <=> Hydrogen sulfide. Hydrogen sulfide + Protein dithiol + 2 p-Benzoquinone <=> Protein-trisulfide + 2 Hydroquinone (R13227, EC 1.8.5.10). Catalysed by [DsrC]-trisulfide reductase subunit M: dsrM (LF599_02115); [DsrC]-trisulfide reductase subunit K: LF599_02120; [DsrC]-trisulfide reductase subunit P: nrfD (LF599_02135).

## Reaction sequence 7 (genes listed for only part of it)
1) Sulfate <=> Adenylyl sulfate. Reaction R00529 (sat), as in step 1 of reaction sequence 6.
2) Adenylyl sulfate <=> 3'-Phosphoadenylyl sulfate. ATP + Adenylyl sulfate <=> ADP + 3'-Phosphoadenylyl sulfate (R00509, EC 2.7.1.25). Catalysed by adenylylsulfate kinase: LF599_10175.
3) 3'-Phosphoadenylyl sulfate <=> Sulfite. Thioredoxin + 3'-Phosphoadenylyl sulfate <=> Thioredoxin disulfide + Sulfite + Adenosine 3',5'-bisphosphate (R02021, EC 1.8.4.8). Catalysed by phosphoadenosine phosphosulfate reductase: LF599_03450.
4) Sulfite <=> Hydrogen sulfide. Reaction R00858 or R00859.

## Further reactions
  Acetyl-CoA <=> Malonyl-CoA. ATP + Acetyl-CoA + HCO3- <=> ADP + Orthophosphate + Malonyl-CoA (R00742, EC 6.4.1.2). Catalysed by acetyl-CoA carboxylase carboxyl transferase subunit alpha: LF599_06995, LF599_09960.
  2-Hydroxymuconate <=> gamma-Oxalocrotonate (R03966, EC 5.3.2.6). Catalysed by 4-oxalocrotonate tautomerase: LF599_04460, LF599_14765.
  2-Hydroxy-5-methyl-cis,cis-muconate <=> 2-Oxo-5-methyl-cis-muconate (R05389, EC 5.3.2.6). Catalysed by 4-oxalocrotonate tautomerase: LF599_04460, LF599_14765.
  Oxaloacetate + Acetyl-CoA <=> Citrate. Citrate + CoA <=> Acetyl-CoA + H2O + Oxaloacetate (R00351, EC 2.3.3.1). Catalysed by citrate synthase: LF599_12865.
  Isocitrate <=> Oxalosuccinate. Isocitrate + NADP+ <=> Oxalosuccinate + NADPH + H+ (R01899, EC 1.1.1.42). Catalysed by isocitrate dehydrogenase: icd.
  Oxalosuccinate <=> 2-Oxoglutarate. Oxalosuccinate <=> 2-Oxoglutarate + CO2 (R00268, EC 1.1.1.42). Catalysed by isocitrate dehydrogenase: icd.
  2-Oxoglutarate <=> L-Glutamate. L-Glutamate + NADP+ + H2O <=> 2-Oxoglutarate + Ammonia + NADPH + H+ (R00248, EC 1.4.1.13). Catalysed by glutamate synthase (NADPH) large chain: LF599_11020; glutamate synthase (NADPH) small chain: gltA (LF599_01580).
  5-Oxopentanoate <=> Glutarate. 5-Oxopentanoate + NAD+ + H2O <=> Glutarate + NADH + H+ (R02401, EC 1.2.1.20). Catalysed by succinate-semialdehyde dehydrogenase / glutarate-semialdehyde dehydrogenase: LF599_12985.
  L-Lysine <=> D-Lysine (R00460, EC 5.1.1.10). Catalysed by amino-acid racemase: LF599_12400.
  Glycine <=> L-Serine. 5,10-Methylenetetrahydrofolate + Glycine + H2O <=> Tetrahydrofolate + L-Serine (R00945, EC 2.1.2.1). Catalysed by glycine hydroxymethyltransferase: LF599_15205.
  Hydroxypyruvate <=> D-Glycerate. D-Glycerate + NAD+ <=> Hydroxypyruvate + NADH + H+ (R01388, EC 1.1.1.26). Catalysed by glyoxylate reductase: LF599_03440.
  2-Phospho-D-glycerate <=> Phosphoenolpyruvate. 2-Phospho-D-glycerate <=> Phosphoenolpyruvate + H2O (R00658, EC 4.2.1.11). Catalysed by enolase 1/2/3: eno (LF599_00905).
  Phenylacetic acid <=> Phenylacetyl-CoA. ATP + Phenylacetic acid + CoA <=> AMP + Diphosphate + Phenylacetyl-CoA (R02539, EC 6.2.1.30). Catalysed by phenylacetate-CoA ligase: LF599_04735, LF599_08070.
  CO2 <=> Formylmethanofuran. Formylmethanofuran + 2 Oxidized ferredoxin + H2O <=> Methanofuran + 2 Reduced ferredoxin + CO2 + 2 H+ (R03015, EC 1.2.7.12). Catalysed by formylmethanofuran dehydrogenase subunit E: LF599_02140, LF599_03485.
  Coenzyme M 7-mercaptoheptanoylthreonine-phosphate heterodisulfide <=> Coenzyme B + Coenzyme M. Coenzyme B + Coenzyme M + 2 Oxidized ferredoxin <=> Coenzyme M 7-mercaptoheptanoylthreonine-phosphate heterodisulfide + 2 Reduced ferredoxin + 2 H+ (R11931, EC 1.8.7.3). Catalysed by heterodisulfide reductase subunit A2: LF599_14185, LF599_14200; heterodisulfide reductase subunit B2: LF599_14175; heterodisulfide reductase subunit C2: LF599_14180.
  Coenzyme M 7-mercaptoheptanoylthreonine-phosphate heterodisulfide <=> Coenzyme B + Coenzyme M. Coenzyme B + Coenzyme M + 2 Coenzyme F420 + 2 Reduced ferredoxin + 2 H+ <=> Coenzyme M 7-mercaptoheptanoylthreonine-phosphate heterodisulfide + 2 Reduced coenzyme F420 + 2 Oxidized ferredoxin (R11928, EC 1.8.98.4). Catalysed by heterodisulfide reductase subunit A2: LF599_14185, LF599_14200; heterodisulfide reductase subunit B2: LF599_14175; heterodisulfide reductase subunit C2: LF599_14180.
  Coenzyme M 7-mercaptoheptanoylthreonine-phosphate heterodisulfide <=> Coenzyme B + Coenzyme M. Coenzyme B + Coenzyme M + 2 Reduced ferredoxin + 2 H+ <=> Coenzyme M 7-mercaptoheptanoylthreonine-phosphate heterodisulfide + 2 Oxidized ferredoxin + 2 Hydrogen (R11943, EC 1.8.98.5). Catalysed by heterodisulfide reductase subunit A2: LF599_14185, LF599_14200; heterodisulfide reductase subunit B2: LF599_14175; heterodisulfide reductase subunit C2: LF599_14180; F420-non-reducing hydrogenase iron-sulfur subunit: LF599_14195.
  Coenzyme M 7-mercaptoheptanoylthreonine-phosphate heterodisulfide <=> Coenzyme B + Coenzyme M. Coenzyme B + Coenzyme M + 2 Reduced ferredoxin + 2 CO2 + 2 H+ <=> Coenzyme M 7-mercaptoheptanoylthreonine-phosphate heterodisulfide + 2 Oxidized ferredoxin + 2 Formate (R11944, EC 1.8.98.6). Catalysed by formate dehydrogenase (coenzyme F420) beta subunit: LF599_14190; heterodisulfide reductase subunit A2: LF599_14185, LF599_14200; heterodisulfide reductase subunit B2: LF599_14175; heterodisulfide reductase subunit C2: LF599_14180; F420-non-reducing hydrogenase iron-sulfur subunit: LF599_14195.
  Acetate <=> Acetyl-CoA. ATP + Acetate + CoA <=> AMP + Diphosphate + Acetyl-CoA (R00235, EC 6.2.1.1). Catalysed by acetyl-CoA synthetase: acs (LF599_01595), acs (LF599_01765), LF599_01980.
  CO2 <=> CO. CO + H2O + 2 Oxidized ferredoxin <=> CO2 + 2 Reduced ferredoxin + 2 H+ (R07157, EC 1.2.7.4). Catalysed by anaerobic carbon-monoxide dehydrogenase iron sulfur subunit: LF599_00140; anaerobic carbon-monoxide dehydrogenase catalytic subunit: cooS (LF599_01455).
  CO2 <=> Formate. Formate + NADP+ <=> CO2 + NADPH + H+ (R00134, EC 1.17.1.10). Catalysed by formate dehydrogenase (NADP+) beta subunit: LF599_02925, LF599_10600.
  CO2 <=> Formate. CO2 + Hydrogen <=> Formate (R12754, EC 1.17.98.5, 1.17.98.-). Catalysed by iron hydrogenase HydA2: LF599_02780.
  10-Formyltetrahydrofolate <=> 5,10-Methenyltetrahydrofolate. 5,10-Methenyltetrahydrofolate + H2O <=> 10-Formyltetrahydrofolate + H+ (R01655, EC 3.5.4.9). Catalysed by methylenetetrahydrofolate dehydrogenase (NADP+) / methenyltetrahydrofolate cyclohydrolase: folD (LF599_00900).
  5,10-Methenyltetrahydrofolate <=> 5,10-Methylenetetrahydrofolate. 5,10-Methylenetetrahydrofolate + NADP+ <=> 5,10-Methenyltetrahydrofolate + NADPH (R01220, EC 1.5.1.5). Catalysed by methylenetetrahydrofolate dehydrogenase (NADP+) / methenyltetrahydrofolate cyclohydrolase: folD.
  5,10-Methylenetetrahydrofolate <=> 5-Methyltetrahydrofolate. 5-Methyltetrahydrofolate + NAD+ <=> 5,10-Methylenetetrahydrofolate + NADH + H+ (R07168, EC 1.5.1.54). Catalysed by methylenetetrahydrofolate reductase (NADH): LF599_10745, LF599_13255.
  Cadaverine <=> 5-Aminopentanal. Cadaverine + 2-Oxoglutarate <=> 5-Aminopentanal + L-Glutamate (R12214, EC 2.6.1.82). Catalysed by putrescine aminotransferase: LF599_12365.
  (2R)-O-Phospho-3-sulfolactate <=> (2R)-3-Sulfolactate. (2R)-O-Phospho-3-sulfolactate + H2O <=> (2R)-3-Sulfolactate + Orthophosphate (R05789, EC 3.1.3.71). Catalysed by 2-phosphosulfolactate phosphatase: LF599_11435.
  D-Glyceraldehyde <=> D-Glycerate. D-Glyceraldehyde + H2O + Oxidized ferredoxin <=> D-Glycerate + H+ + Reduced ferredoxin (R08571, EC 1.2.7.5). Catalysed by aldehyde:ferredoxin oxidoreductase: LF599_00145, LF599_00360, LF599_00580, LF599_10665, LF599_12295.
  L-Aspartate <=> 4-Phospho-L-aspartate. ATP + L-Aspartate <=> ADP + 4-Phospho-L-aspartate (R00480, EC 2.7.2.4). Catalysed by aspartate kinase: LF599_08390.
  4-Phospho-L-aspartate <=> L-Aspartate 4-semialdehyde. L-Aspartate 4-semialdehyde + Orthophosphate + NADP+ <=> 4-Phospho-L-aspartate + NADPH + H+ (R02291, EC 1.2.1.11). Catalysed by aspartate-semialdehyde dehydrogenase: LF599_10740.
  D-Altronate <=> 2-Dehydro-3-deoxy-D-gluconate. D-Altronate <=> 2-Dehydro-3-deoxy-D-gluconate + H2O (R01540, EC 4.2.1.7). Catalysed by altronate dehydratase small subunit: LF599_16935; altronate dehydratase large subunit: LF599_00185, LF599_16940.
  2-Dehydro-3-deoxy-6-phospho-D-gluconate <=> Pyruvate + D-Glyceraldehyde 3-phosphate. 2-Dehydro-3-deoxy-6-phospho-D-gluconate <=> D-Glyceraldehyde 3-phosphate + Pyruvate (R05605, EC 4.1.2.14). Catalysed by 2-dehydro-3-deoxyphosphogluconate aldolase / (4S)-4-hydroxy-2-oxoglutarate aldolase: LF599_02705.
  D-Fructose 6-phosphate <=> D-Fructose 1,6-bisphosphate. ATP + D-Fructose 6-phosphate <=> ADP + D-Fructose 1,6-bisphosphate (R00756, EC 2.7.1.11). Catalysed by 6-phosphofructokinase 1: LF599_00005, LF599_17830.
  (S)-Malate <=> Pyruvate + CO2. (S)-Malate + NADP+ <=> Pyruvate + CO2 + NADPH + H+ (R00216, EC 1.1.1.40). Catalysed by malate dehydrogenase (oxaloacetate-decarboxylating)(NADP+): LF599_02965, LF599_18045.
  Hydroxylamine <=> Nitrite. Hydroxylamine + H2O + 4 Ferricytochrome c <=> Nitrite + 4 Ferrocytochrome c + 5 H+ (R10164, EC 1.7.2.6). Catalysed by hydroxylamine dehydrogenase: LF599_14705.
  Acetate <=> Acetyl-CoA. ATP + Acetate + CoA <=> ADP + Acetyl-CoA + Orthophosphate (R00229, EC 6.2.1.13). Catalysed by acetate---CoA ligase (ADP-forming): LF599_02850, LF599_04455, LF599_15930.
  Acetylene <=> Ethylene. Acetylene + Reduced ferredoxin + 2 H+ + ATP + H2O <=> Ethylene + Oxidized ferredoxin + ADP + Orthophosphate (R05496, EC 1.18.6.1). Catalysed by nitrogenase molybdenum-iron protein alpha chain: nifD (LF599_13830); nitrogenase iron protein NifH: nifH (LF599_13845); nitrogenase molybdenum-iron protein beta chain: nifK (LF599_13825).
  Glycolate <=> Glyoxylate. Glycolate + Oxygen <=> Glyoxylate + Hydrogen peroxide (R00475, EC 1.1.3.15). Catalysed by glycolate dehydrogenase FAD-linked subunit: LF599_02155, LF599_12195; glycolate dehydrogenase iron-sulfur subunit: LF599_04135, LF599_12200.
  Glycolate <=> Glyoxylate. Glycolate + Acceptor <=> Glyoxylate + Reduced acceptor (R00476, EC 1.1.99.14). Catalysed by glycolate dehydrogenase FAD-linked subunit: LF599_02155, LF599_12195; glycolate dehydrogenase iron-sulfur subunit: LF599_04135, LF599_12200.
  Glycolate <=> Glyoxylate. Glycolate + NAD+ <=> Glyoxylate + NADH + H+ (R00717, EC 1.1.1.26). Catalysed by glyoxylate reductase: LF599_03440.
  (S)-Malate <=> Glyoxylate. (S)-Malate + CoA <=> Acetyl-CoA + H2O + Glyoxylate (R00472, EC 2.3.3.9). Catalysed by malate synthase: LF599_07125.
  Pyruvate <=> Phosphoenolpyruvate. ATP + Pyruvate <=> ADP + Phosphoenolpyruvate (R00200, EC 2.7.1.40). Catalysed by pyruvate kinase: pyk (LF599_15110).
  Pyruvate <=> Acetyl-CoA. Pyruvate + CoA + NAD+ <=> Acetyl-CoA + CO2 + NADH + H+ (R00209, EC 1.2.1.104). Catalysed by dihydrolipoyl dehydrogenase: LF599_06270; pyruvate dehydrogenase E2 component (dihydrolipoyllysine-residue acetyltransferase): LF599_03940.
  Succinate semialdehyde <=> Succinate. Succinate semialdehyde + NAD+ + H2O <=> Succinate + NADH + H+ (R00713, EC 1.2.1.16). Catalysed by succinate-semialdehyde dehydrogenase / glutarate-semialdehyde dehydrogenase: LF599_12985.
  Succinate semialdehyde <=> Succinate. Succinate semialdehyde + NADP+ + H2O <=> Succinate + NADPH + H+ (R00714, EC 1.2.1.16, 1.2.1.79). Catalysed by succinate-semialdehyde dehydrogenase / glutarate-semialdehyde dehydrogenase: LF599_12985.
  L-Glutamate <=> L-Glutamine. 2 L-Glutamate + NADP+ <=> L-Glutamine + 2-Oxoglutarate + NADPH + H+ (R00114, EC 1.4.1.13). Catalysed by glutamate synthase (NADPH) large chain: LF599_11020; glutamate synthase (NADPH) small chain: gltA.
  L-Glutamate <=> 2-Oxoglutarate. L-Glutamate + NAD+ + H2O <=> 2-Oxoglutarate + Ammonia + NADH + H+ (R00243, EC 1.4.1.2). Catalysed by glutamate dehydrogenase: LF599_11650.
  2-Oxoglutarate <=> Succinyl-CoA. 2-Oxoglutarate + CoA + NAD+ <=> Succinyl-CoA + CO2 + NADH + H+ (R08549, EC 1.2.1.105). Catalysed by dihydrolipoyl dehydrogenase: LF599_06270.
  L-Glutamate <=> L-Glutamyl-tRNA(Glu). tRNA(Glu) + L-Glutamate + ATP <=> L-Glutamyl-tRNA(Glu) + Diphosphate + AMP (R05578, EC 6.1.1.17). Catalysed by glutamyl-tRNA synthetase: gltX (LF599_15255).
  L-Glutamyl-tRNA(Glu) <=> (S)-4-Amino-5-oxopentanoate. L-Glutamyl-tRNA(Glu) + NADPH + H+ <=> (S)-4-Amino-5-oxopentanoate + tRNA(Glu) + NADP+ (R04109, EC 1.2.1.70). Catalysed by glutamyl-tRNA reductase: hemA (LF599_09560).
  (S)-4-Amino-5-oxopentanoate <=> 5-Aminolevulinate. 5-Aminolevulinate <=> (S)-4-Amino-5-oxopentanoate (R02272, EC 5.4.3.8). Catalysed by glutamate-1-semialdehyde 2,1-aminomutase: hemL (LF599_18160).
  5-Aminolevulinate <=> Porphobilinogen. 2 5-Aminolevulinate <=> Porphobilinogen + 2 H2O (R00036, EC 4.2.1.24). Catalysed by porphobilinogen synthase: hemB (LF599_06070).
  Porphobilinogen <=> Hydroxymethylbilane. 4 Porphobilinogen + H2O <=> Hydroxymethylbilane + 4 Ammonia (R00084, EC 2.5.1.61). Catalysed by hydroxymethylbilane synthase: hemC (LF599_15405).
  Hydroxymethylbilane <=> Uroporphyrinogen III. Hydroxymethylbilane <=> Uroporphyrinogen III + H2O (R03165, EC 4.2.1.75). Catalysed by uroporphyrinogen III methyltransferase / synthase: cobA (LF599_16270).
  Uroporphyrinogen III <=> Precorrin 2. 2 S-Adenosyl-L-methionine + Uroporphyrinogen III <=> 2 S-Adenosyl-L-homocysteine + Precorrin 2 (R03194, EC 2.1.1.107). Catalysed by uroporphyrinogen III methyltransferase / synthase: cobA.
  3-Phospho-D-glycerate <=> 3-Phosphonooxypyruvate. 3-Phospho-D-glycerate + NAD+ <=> 3-Phosphonooxypyruvate + NADH + H+ (R01513, EC 1.1.1.95). Catalysed by D-3-phosphoglycerate dehydrogenase / 2-oxoglutarate reductase: LF599_12690.
  D-Glyceraldehyde 3-phosphate <=> 3-Phospho-D-glycerate. D-Glyceraldehyde 3-phosphate + NADP+ + H2O <=> 3-Phospho-D-glycerate + NADPH + H+ (R01058, EC 1.2.1.9). Catalysed by glyceraldehyde-3-phosphate dehydrogenase (NADP+): LF599_12920.
  Glycerone phosphate <=> Methylglyoxal. Glycerone phosphate <=> Methylglyoxal + Orthophosphate (R01016, EC 4.2.3.3). Catalysed by methylglyoxal synthase: LF599_12975.
  D-Ribose 5-phosphate <=> 5-Phospho-alpha-D-ribose 1-diphosphate. ATP + D-Ribose 5-phosphate <=> AMP + 5-Phospho-alpha-D-ribose 1-diphosphate (R01049, EC 2.7.6.1). Catalysed by ribose-phosphate pyrophosphokinase: LF599_04530.
  L-Serine <=> O-Acetyl-L-serine. L-Serine + Acetyl-CoA <=> O-Acetyl-L-serine + CoA (R00586, EC 2.3.1.30). Catalysed by serine O-acetyltransferase: LF599_08580.
  Hydrogen sulfide + O-Acetyl-L-serine <=> Acetate + L-Cysteine. O-Acetyl-L-serine + Hydrogen sulfide <=> L-Cysteine + Acetate (R00897, EC 2.5.1.47). Catalysed by cysteine synthase: cysK (LF599_08585), LF599_14070.
  L-Serine <=> 5,10-Methylenetetrahydromethanopterin. L-Serine + 5,6,7,8-Tetrahydromethanopterin <=> 5,10-Methylenetetrahydromethanopterin + Glycine + H2O (R09099, EC 2.1.2.1). Catalysed by glycine hydroxymethyltransferase: LF599_15205.
  2-Phospho-D-glycerate <=> 3-Phospho-D-glycerate (R01518, EC 5.4.2.11, 5.4.2.12). Catalysed by 2,3-bisphosphoglycerate-dependent phosphoglycerate mutase: gpmA (LF599_10860); 2,3-bisphosphoglycerate-independent phosphoglycerate mutase: gpmI (LF599_08085); 2,3-bisphosphoglycerate-dependent phosphoglycerate mutase: LF599_00120; 2,3-bisphosphoglycerate-independent phosphoglycerate mutase: LF599_05410, LF599_10025.
  alpha-D-Glucose 6-phosphate <=> beta-D-Fructose 6-phosphate (R02740, EC 5.3.1.9). Catalysed by glucose-6-phosphate isomerase: LF599_16115.
  4-Hydroxybenzoate <=> Phenol. 4-Hydroxybenzoate <=> Phenol + CO2 (R01238, EC 4.1.1.61). Catalysed by flavin prenyltransferase: LF599_11710.
  Formate <=> CO2. Formate + NAD+ <=> H+ + CO2 + NADH (R00519, EC 1.17.1.9). Catalysed by formate dehydrogenase major subunit: fdnG (LF599_03725), fdnG (LF599_08235), fdnG (LF599_12025); formate dehydrogenase iron-sulfur subunit: LF599_08240, LF599_12030; formate dehydrogenase subunit gamma: LF599_01625.
  Formate <=> CO2. Formate + Coenzyme F420 <=> CO2 + Reduced coenzyme F420 (R10797, EC 1.17.98.3). Catalysed by formate dehydrogenase (coenzyme F420) beta subunit: LF599_14190.
  Formylmethanofuran <=> Formate. Formylmethanofuran + H2O <=> Formate + Methanofuran (R08060, EC 1.2.7.12). Catalysed by formylmethanofuran dehydrogenase subunit E: LF599_02140, LF599_03485.
  L-Aspartate 4-semialdehyde <=> (2S,4S)-4-Hydroxy-2,3,4,5-tetrahydrodipicolinate. L-Aspartate 4-semialdehyde + Pyruvate <=> (2S,4S)-4-Hydroxy-2,3,4,5-tetrahydrodipicolinate + H2O (R10147, EC 4.3.3.7). Catalysed by 4-hydroxy-tetrahydrodipicolinate synthase: dapA (LF599_09805).
  (S)-Allantoin <=> Allantoate. (S)-Allantoin + H2O <=> Allantoate (R02425, EC 3.5.2.5). Catalysed by allantoinase: allB (LF599_04190).
  Ammonia <=> L-Glutamine. ATP + L-Glutamate + Ammonia <=> ADP + Orthophosphate + L-Glutamine (R00253, EC 6.3.1.2). Catalysed by glutamine synthetase: LF599_00510, LF599_03125.
  (S)-Ureidoglycine <=> (S)-Ureidoglycolate. (S)-Ureidoglycine + H2O <=> (S)-Ureidoglycolate + Ammonia (R05554, EC 3.5.3.26). Catalysed by (S)-ureidoglycine aminohydrolase: allE (LF599_03015), allE (LF599_04175).
  (S)-Allantoin <=> (R)(-)-Allantoin (R03925, EC 5.1.99.3). Catalysed by allantoin racemase: LF599_04195.
  Dimethyl sulfide <=> Dimethyl sulfoxide. Dimethyl sulfide + Menaquinone + H2O <=> Dimethyl sulfoxide + Menaquinol (R09501, EC 1.8.5.3). Catalysed by anaerobic dimethyl sulfoxide reductase subunit A: LF599_03030, LF599_04160; anaerobic dimethyl sulfoxide reductase subunit B: LF599_03035, dmsB (LF599_04155); anaerobic dimethyl sulfoxide reductase subunit C: LF599_03040.
  3'-Phosphoadenylyl sulfate <=> Adenylyl sulfate. 3'-Phosphoadenylyl sulfate + H2O <=> Adenylyl sulfate + Orthophosphate (R00508, EC 3.1.3.7). Catalysed by bifunctional oligoribonuclease and PAP phosphatase NrnA: LF599_06350.
  Nitrogen <=> Ammonia. 16 ATP + Nitrogen + 8 Reduced ferredoxin + 8 H+ + 16 H2O <=> 16 Orthophosphate + 16 ADP + 8 Oxidized ferredoxin + 2 Ammonia + Hydrogen (R05185, EC 1.18.6.1). Catalysed by nitrogenase molybdenum-iron protein alpha chain: nifD; nitrogenase iron protein NifH: nifH; nitrogenase molybdenum-iron protein beta chain: nifK.
  Thiosulfate <=> Hydrogen sulfide. Thiosulfate + Menaquinol <=> Sulfite + Hydrogen sulfide + Menaquinone (R10149, EC 1.8.5.5). Catalysed by thiosulfate reductase / polysulfide reductase chain A: LF599_01615, LF599_07235, LF599_13910.
  Thiosulfate <=> Tetrathionate. Tetrathionate + 2 e- <=> 2 Thiosulfate (R10150). Catalysed by tetrathionate reductase subunit A: LF599_04010; tetrathionate reductase subunit B: LF599_04000.
  D-Glucose 1-phosphate <=> UDP-glucose. UTP + D-Glucose 1-phosphate <=> Diphosphate + UDP-glucose (R00289, EC 2.7.7.9). Catalysed by UTP--glucose-1-phosphate uridylyltransferase: galU (LF599_11565).
  UDP-glucose <=> UDP-glucuronate. UDP-glucose + H2O + 2 NAD+ <=> UDP-glucuronate + 2 NADH + 2 H+ (R00286, EC 1.1.1.22). Catalysed by UDPglucose 6-dehydrogenase: LF599_08420.
  Trithionate <=> HSO3-. Trithionate + HO- + NAD+ + 2 H2O <=> 3 HSO3- + NADH + H+ (R00295, EC 1.8.1.22). Catalysed by dissimilatory sulfite reductase alpha subunit: dsrA; dissimilatory sulfite reductase beta subunit: dsrB.
  O-Phospho-L-serine <=> L-Serine. O-Phospho-L-serine + H2O <=> L-Serine + Orthophosphate (R00582, EC 3.1.3.3). Catalysed by phosphoserine phosphatase: serB (LF599_16525).
  Ethanol <=> Acetaldehyde. Ethanol + NADP+ <=> Acetaldehyde + NADPH + H+ (R00746, EC 1.1.1.2). Catalysed by alcohol dehydrogenase (NADP+): LF599_01175.
  Ethanol <=> Acetaldehyde. Ethanol + NAD+ <=> Acetaldehyde + NADH + H+ (R00754, EC 1.1.1.1). Catalysed by alcohol dehydrogenase: LF599_00370, LF599_10370.
  D-Fructose 1-phosphate <=> Glycerone phosphate. D-Fructose 1-phosphate <=> Glycerone phosphate + D-Glyceraldehyde (R02568, EC 4.1.2.13). Catalysed by fructose-bisphosphate aldolase, class II: LF599_14875; fructose-bisphosphate aldolase, class I: LF599_17455; fructose-bisphosphate aldolase / 2-amino-3,7-dideoxy-D-threo-hept-6-ulosonate synthase: LF599_04815, LF599_11165.
  alpha-D-Glucose <=> beta-D-Glucose (R01602, EC 5.1.3.3). Catalysed by aldose 1-epimerase: LF599_03220.
  beta-D-Glucose <=> beta-D-Glucose 6-phosphate. ATP + beta-D-Glucose <=> ADP + beta-D-Glucose 6-phosphate (R01600, EC 2.7.1.2). Catalysed by glucokinase: LF599_10095.
  alpha-D-Glucose <=> alpha-D-Glucose 6-phosphate. ATP + alpha-D-Glucose <=> ADP + alpha-D-Glucose 6-phosphate (R01786, EC 2.7.1.2). Catalysed by glucokinase: LF599_10095.
  D-Glucose 1-phosphate <=> alpha-D-Glucose 6-phosphate (R00959, EC 5.4.2.2). Catalysed by phosphomannomutase / phosphoglucomutase: LF599_13915.
  Benzoyl phosphate <=> Benzoate. Benzoyl phosphate + H2O <=> Benzoate + Orthophosphate (R01421, EC 3.6.1.7). Catalysed by acylphosphatase: LF599_03385, LF599_15380.
  O-Phospho-L-homoserine <=> L-Threonine. O-Phospho-L-homoserine + H2O <=> L-Threonine + Orthophosphate (R01466, EC 4.2.3.1). Catalysed by threonine synthase: thrC (LF599_11775), thrC (LF599_14065).
  L-Threonine <=> Glycine. L-Threonine <=> Glycine + Acetaldehyde (R00751, EC 4.1.2.48). Catalysed by threonine aldolase: LF599_04930.
  L-Homoserine <=> L-Aspartate 4-semialdehyde. L-Homoserine + NAD+ <=> L-Aspartate 4-semialdehyde + NADH + H+ (R01773, EC 1.1.1.3). Catalysed by homoserine dehydrogenase: LF599_10020.
  L-Homoserine <=> L-Aspartate 4-semialdehyde. L-Homoserine + NADP+ <=> L-Aspartate 4-semialdehyde + NADPH + H+ (R01775, EC 1.1.1.3). Catalysed by homoserine dehydrogenase: LF599_10020.
  L-Homoserine <=> O-Succinyl-L-homoserine. Succinyl-CoA + L-Homoserine <=> CoA + O-Succinyl-L-homoserine (R01777, EC 2.3.1.46). Catalysed by homoserine O-acetyltransferase/O-succinyltransferase: LF599_01015.
  6-Hydroxyhexanoic acid <=> Adipate semialdehyde. 6-Hydroxyhexanoic acid + NADP+ <=> Adipate semialdehyde + NADPH + H+ (R05231, EC 1.1.1.2). Catalysed by alcohol dehydrogenase (NADP+): LF599_01175.
  N-Succinyl-LL-2,6-diaminoheptanedioate <=> LL-2,6-Diaminoheptanedioate. N-Succinyl-LL-2,6-diaminoheptanedioate + H2O <=> Succinate + LL-2,6-Diaminoheptanedioate (R02734, EC 3.5.1.18). Catalysed by succinyl-diaminopimelate desuccinylase: LF599_09760.
  LL-2,6-Diaminoheptanedioate <=> meso-2,6-Diaminoheptanedioate (R02735, EC 5.1.1.7). Catalysed by diaminopimelate epimerase: dapF (LF599_01775).
  meso-2,6-Diaminoheptanedioate <=> L-Lysine. meso-2,6-Diaminoheptanedioate <=> L-Lysine + CO2 (R00451, EC 4.1.1.20). Catalysed by diaminopimelate decarboxylase: lysA (LF599_09525).
  2-Carboxy-2,5-dihydro-5-oxofuran-2-acetate <=> 2-Oxo-2,3-dihydrofuran-5-acetate. 2-Carboxy-2,5-dihydro-5-oxofuran-2-acetate <=> 2-Oxo-2,3-dihydrofuran-5-acetate + CO2 (R03470, EC 4.1.1.44). Catalysed by 4-carboxymuconolactone decarboxylase: LF599_14780.
  D-Allose 6-phosphate <=> D-Allulose 6-phosphate (R09030, EC 5.3.1.6). Catalysed by ribose 5-phosphate isomerase B: rpiB.
  2,3,4,5-Tetrahydrodipicolinate <=> (2S,4S)-4-Hydroxy-2,3,4,5-tetrahydrodipicolinate. 2,3,4,5-Tetrahydrodipicolinate + NAD+ + H2O <=> (2S,4S)-4-Hydroxy-2,3,4,5-tetrahydrodipicolinate + NADH + H+ (R04198, EC 1.17.1.8). Catalysed by 4-hydroxy-tetrahydrodipicolinate reductase: dapB (LF599_08035).
  2,3,4,5-Tetrahydrodipicolinate <=> (2S,4S)-4-Hydroxy-2,3,4,5-tetrahydrodipicolinate. 2,3,4,5-Tetrahydrodipicolinate + NADP+ + H2O <=> (2S,4S)-4-Hydroxy-2,3,4,5-tetrahydrodipicolinate + NADPH + H+ (R04199, EC 1.17.1.8). Catalysed by 4-hydroxy-tetrahydrodipicolinate reductase: dapB.
  N-Succinyl-LL-2,6-diaminoheptanedioate <=> N-Succinyl-2-L-amino-6-oxoheptanedioate. N-Succinyl-LL-2,6-diaminoheptanedioate + 2-Oxoglutarate <=> N-Succinyl-2-L-amino-6-oxoheptanedioate + L-Glutamate (R04475, EC 2.6.1.17). Catalysed by acetylornithine/N-succinyldiaminopimelate aminotransferase: LF599_09630.
  trans-3-Chloro-2-propene-1-ol <=> trans-3-Chloroallyl aldehyde. trans-3-Chloro-2-propene-1-ol + NAD+ <=> trans-3-Chloroallyl aldehyde + NADH + H+ (R05233, EC 1.1.1.1). Catalysed by alcohol dehydrogenase: LF599_00370, LF599_10370.
  cis-3-Chloro-2-propene-1-ol <=> cis-3-Chloroallyl aldehyde. cis-3-Chloro-2-propene-1-ol + NAD+ <=> cis-3-Chloroallyl aldehyde + NADH + H+ (R05234, EC 1.1.1.1). Catalysed by alcohol dehydrogenase: LF599_00370, LF599_10370.
  1-Hydroxymethylnaphthalene <=> 1-Naphthaldehyde. 1-Hydroxymethylnaphthalene + NAD+ <=> 1-Naphthaldehyde + NADH + H+ (R06917, EC 1.1.1.1). Catalysed by alcohol dehydrogenase: LF599_00370, LF599_10370.
  (2-Naphthyl)methanol <=> 2-Naphthaldehyde. (2-Naphthyl)methanol + NAD+ <=> 2-Naphthaldehyde + NADH + H+ (R06927, EC 1.1.1.1). Catalysed by alcohol dehydrogenase: LF599_00370, LF599_10370.
  2,4-Diamino-6-nitrotoluene <=> 2,4-Diamino-6-hydroxylaminotoluene (R08034, EC 1.2.7.4). Catalysed by anaerobic carbon-monoxide dehydrogenase iron sulfur subunit: LF599_00140; anaerobic carbon-monoxide dehydrogenase catalytic subunit: cooS.
  2,4-Diamino-6-hydroxylaminotoluene <=> 2,4,6-Triaminotoluene (R08035, EC 1.8.1.22). Catalysed by dissimilatory sulfite reductase alpha subunit: dsrA; dissimilatory sulfite reductase beta subunit: dsrB.
  2-Dehydro-3-deoxy-L-fuconate <=> (S)-Lactaldehyde. 2-Dehydro-3-deoxy-L-fuconate <=> Pyruvate + (S)-Lactaldehyde (R13181, EC 4.1.2.64). Catalysed by 2-dehydro-3-deoxy-L-fuconate aldolase: LF599_00150, LF599_16950.

Name of this pathway: Microbial metabolism in diverse environments - Pseudodesulfovibrio thermohalotolerans
KEGG pathway pthe01120
Class: Pathway map

## Modules complete in this genome
  Pentose phosphate pathway, non-oxidative phase, fructose-6P => ribose-5P (M00007)
  Phosphate acetyltransferase-acetate kinase pathway, acetyl-CoA => acetate (M00579)
  Nitrogen fixation, nitrogen => ammonia (M00175)
